# Phosphatidylethanolamine Biosynthesis PE(18:1(9Z)/20:1(11Z)) (SMP0071749, PW072765)

Organism: Arabidopsis thaliana
Category: Metabolite Pathway / Metabolic

## Description
Phosphatidylethanolamines (PE) are a class of phospholipids that incorporate a phosphoric acid headgroup into a diacylglycerol backbone. They are the second most abundant phospholipid in eukaryotic cell membranes, and contrary to phosphatidylcholine, it is concentrated with phosphatidylserine in the cell membrane's inner leaflet. In Arabidopsis thaliana, there exist two phosphatidylethanolamine biosynthesis pathways. The first pathway consists of mainly enzymes localized to either the cytosol or the cell membrane. Cell membrane-localized enzymes in this pathway are not drawn as such for clarity. Instead, they are indicated with a dark green colour and appear to be free floating in the cytosol. This first pathway begins with serine decarboxylase catalyzing the biosynthesis of ethanolamine from serine. It requires pyridoxal 5'-phosphate as a cofactor. Next, choline/ethanolamine kinase, localized to the cell membrane, catalyzes the conversion of ethanolamine to phosphoethanolamine. Then ethanolamine-phosphate cytidylyltransferase, localized to the mitochondria outer membrane, catalyzes the conversion of phosphoethanolamine to CDP-ethanolamine. Last, choline/ethanolaminephosphotransferase, localized to the cell membrane, catalyzes phosphatidylethanolamine CDP-ethanolamine, respectively. The second pathway consists of mainly enzymes localized to the endoplasmic reticulum membrane (also depicted in dark green in the image. Beginning in the cytosol, glycerol-3-phosphate dehydrogenase [NAD(+)] catalyzes the interconversion of glycerone phosphate (from glycolysis) and glycerol 3-phosphate. After glycerol 3-phosphate enters the endoplasmic reticulum, glycerol-3-phosphate acyltransferase esterifies the acyl-group from acyl-CoA to the sn-1 position of glycerol-3-phosphate. Third, 1-acyl-sn-glycerol-3-phosphate acyltransferase 2 catalyzes the conversion of lysophosphatidic acid (LPA or 1-acyl-sn-glycerol 3-phosphate) into phosphatidic acid (PA or 1,2-diacyl-sn-glycerol 3-phosphate) by incorporating an acyl moiety at the 2nd position. Fourth, phosphatidate cytidylyltransferase catalyzes the conversion of a 1,2-diacyl-sn-glycerol 3-phosphate into a CDP-diacylglycerol. It requires a magnesium ion as a cofactor. Fifth, CDP-diacylglycerol--serine O-phosphatidyltransferase catalyzes the synthesis of phosphatidylserine from L-serine and a CDP-diacylglycerol. Last, phosphatidylserine decarboxylase catalyzes the formation of phosphatidylethanolamine from phosphatidylserine. It requires pyruvate as a cofactor.

## Reactions
1. Hydrogen Ion + L-Serine => Ethanolamine + Carbon dioxide; catalysed by serine decarboxylase (EMB1075); EC 4.1.1.-
2. Ethanolamine + Adenosine triphosphate => Adenosine diphosphate + Hydrogen Ion + O-Phosphoethanolamine; catalysed by choline/ethanolamine kinase (CK1); EC 2.7.1.82
3. Cytidine triphosphate + O-Phosphoethanolamine => CDP-Ethanolamine + Pyrophosphate; catalysed by ethanolamine-phosphate cytidylyltransferase (PECT1); EC 2.7.7.14
4. NADH + Dihydroxyacetone phosphate + Hydrogen Ion <=> NAD + Glycerol 3-phosphate; catalysed by glycerol-3-phosphate dehydrogenase [NAD(+)] (GPDHC1); EC 1.1.1.8
5. Transport: Glycerol 3-phosphate [Cytosol] => Glycerol 3-phosphate [Endoplasmic Reticulum]
6. Oleoyl-CoA + Glycerol 3-phosphate => Coenzyme A + LPA(18:1(9Z)/0:0); catalysed by glycerol-3-phosphate acyltransferase 1 (GPAT1)
7. LPA(18:1(9Z)/0:0) + Gondoyl-CoA => Coenzyme A + PA(18:1(9Z)/20:1(11Z)); catalysed by 1-acyl-sn-glycerol-3-phosphate acyltransferase 2 (LPAT2)
8. Cytidine triphosphate + PA(18:1(9Z)/20:1(11Z)) => CDP-DG(18:1(9Z)/20:1(11Z)) + Pyrophosphate; catalysed by phosphatidate cytidylyltransferase 1 (CDS1)
9. CDP-DG(18:1(9Z)/20:1(11Z)) + L-Serine => Cytidine monophosphate + PS(18:1(9Z)/20:1(11Z)); catalysed by CDP-diacylglycerol--serine O-phosphatidyltransferase (PSS1)
10. PS(18:1(9Z)/20:1(11Z)) => PE(18:1(9Z)/20:1(11Z)) + Carbon dioxide; catalysed by phosphatidylserine decarboxylase proenzyme 3 (PSD3)
11. Transport: PE(18:1(9Z)/20:1(11Z)) [Endoplasmic Reticulum] => PE(18:1(9Z)/20:1(11Z)) [Cytosol]
12. Water + PE(18:1(9Z)/20:1(11Z)) => DG(18:1(9Z)/20:1(11Z)/0:0) + O-Phosphoethanolamine; catalysed by non-specific phospholipase C4 (NPC4)
13. CDP-Ethanolamine + DG(18:1(9Z)/20:1(11Z)/0:0) => Cytidine monophosphate + PE(18:1(9Z)/20:1(11Z)); catalysed by choline/ethanolaminephosphotransferase 1 (AAPT1)
14. Water + PE(18:1(9Z)/20:1(11Z)) => Ethanolamine + PA(18:1(9Z)/20:1(11Z)); catalysed by phospholipase D alpha (PLDALPHA1)

## Linked pathways
Phosphatidylcholine Biosynthesis via O-Phosphoethanolamine; Glycolysis via Dihydroxyacetone phosphate

## Proteins
choline/ethanolamine kinase (CK1, Q9M9H6); serine decarboxylase (EMB1075, Q9MA74); phospholipase D alpha (PLDALPHA1, Q38882); phosphatidylserine decarboxylase proenzyme 3 (PSD3, A4GNA8); non-specific phospholipase C4 (NPC4, Q9SRQ7); choline/ethanolaminephosphotransferase 1 (AAPT1, O82567); ethanolamine-phosphate cytidylyltransferase (PECT1, Q9ZVI9); CDP-diacylglycerol--serine O-phosphatidyltransferase (PSS1, F4HXY7); 1-acyl-sn-glycerol-3-phosphate acyltransferase 2 (LPAT2, Q8LG50); phosphatidate cytidylyltransferase 1 (CDS1, O04928); glycerol-3-phosphate dehydrogenase [NAD(+)] (GPDHC1, O22216); glycerol-3-phosphate acyltransferase 1 (GPAT1, Q9SHJ5)

## Metabolites
Adenosine diphosphate; Adenosine triphosphate; CDP-DG(18:1(9Z)/20:1(11Z)); CDP-Ethanolamine; Carbon dioxide; Coenzyme A; Cytidine monophosphate; Cytidine triphosphate; DG(18:1(9Z)/20:1(11Z)/0:0); Dihydroxyacetone phosphate; Ethanolamine; Glycerol 3-phosphate; Gondoyl-CoA; Hydrogen Ion; L-Serine; LPA(18:1(9Z)/0:0); NAD; NADH; O-Phosphoethanolamine; Oleoyl-CoA; PA(18:1(9Z)/20:1(11Z)); PE(18:1(9Z)/20:1(11Z)); PS(18:1(9Z)/20:1(11Z)); Pyrophosphate; Water

## References
PMID 21554450, PMID 15772283, PMID 22791820, PMID 23995083, PMID 15147879, PMID 11130712, PMID 27862469, PMID 14593172